# Pantothenate and CoA biosynthesis - Listeria monocytogenes 07PF0776 (serotype 4b)
KEGG pathway lmp00770
Organism: Listeria monocytogenes 07PF0776 (serotype 4b) (Prokaryotes > Bacteria > Bacilli > Listeria)
Projected from a reference pathway through KEGG orthologs, so not all of it need apply to this organism.
Class: Metabolism > Metabolism of cofactors and vitamins

[Pantothenate biosynthesis, valine/L-aspartate => pantothenate (module M00119, complete in this genome)]
1. L-Valine <=> 3-Methyl-2-oxobutanoic acid. L-Valine + 2-Oxoglutarate <=> 3-Methyl-2-oxobutanoic acid + L-Glutamate (R01214, EC 2.6.1.42). Catalysed by branched-chain amino acid aminotransferase: MUO_05165.
2. 3-Methyl-2-oxobutanoic acid => 2-Dehydropantoate. 5,10-Methylenetetrahydrofolate + 3-Methyl-2-oxobutanoic acid + H2O <=> Tetrahydrofolate + 2-Dehydropantoate (R01226, EC 2.1.2.11). Catalysed by 3-methyl-2-oxobutanoate hydroxymethyltransferase: panB (MUO_09760).
3. 2-Dehydropantoate <=> (R)-Pantoate. (R)-Pantoate + NADP+ <=> 2-Dehydropantoate + NADPH + H+ (R02472, EC 1.1.1.169). Catalysed by 2-dehydropantoate 2-reductase: MUO_10500.
4. New starting compound: L-Aspartate => beta-Alanine. L-Aspartate <=> beta-Alanine + CO2 (R00489, EC 4.1.1.11). Catalysed by aspartate 1-decarboxylase: MUO_09750.
5. (R)-Pantoate + beta-Alanine => Pantothenate. ATP + (R)-Pantoate + beta-Alanine <=> AMP + Diphosphate + Pantothenate (R02473, EC 6.3.2.1). Catalysed by pantoate--beta-alanine ligase: panC (MUO_09755).

[Coenzyme A biosynthesis, pantothenate => CoA (module M00120, complete in this genome)]
1. Pantothenate => D-4'-Phosphopantothenate. ATP + Pantothenate <=> ADP + D-4'-Phosphopantothenate (R03018, EC 2.7.1.33). Catalysed by type I pantothenate kinase: MUO_04890; type III pantothenate kinase: MUO_01250.
2. D-4'-Phosphopantothenate => (R)-4'-Phosphopantothenoyl-L-cysteine. CTP + D-4'-Phosphopantothenate + L-Cysteine <=> CMP + Diphosphate + (R)-4'-Phosphopantothenoyl-L-cysteine (R04231, EC 6.3.2.5). Catalysed by phosphopantothenoylcysteine decarboxylase / phosphopantothenate---cysteine ligase: MUO_09370.
3. (R)-4'-Phosphopantothenoyl-L-cysteine => Pantetheine 4'-phosphate. (R)-4'-Phosphopantothenoyl-L-cysteine <=> Pantetheine 4'-phosphate + CO2 (R03269, EC 4.1.1.36). Catalysed by phosphopantothenoylcysteine decarboxylase / phosphopantothenate---cysteine ligase: MUO_09370.
4. Pantetheine 4'-phosphate <=> Dephospho-CoA. ATP + Pantetheine 4'-phosphate <=> Diphosphate + Dephospho-CoA (R03035, EC 2.7.7.3). Catalysed by pantetheine-phosphate adenylyltransferase: coaD (MUO_10530).
5. Dephospho-CoA => CoA. ATP + Dephospho-CoA <=> ADP + CoA (R00130, EC 2.7.1.24). Catalysed by dephospho-CoA kinase: coaE (MUO_08045).

[Further reactions]
- CoA + Apo-[acyl-carrier protein] => Acyl-carrier protein + Adenosine 3',5'-bisphosphate. CoA + Apo-[acyl-carrier protein] <=> Adenosine 3',5'-bisphosphate + Acyl-carrier protein (R01625, EC 2.7.8.7). Catalysed by holo-[acyl-carrier protein] synthase: acpS (MUO_04690).
- Pyruvate => (S)-2-Acetolactate. (S)-2-Acetolactate + CO2 <=> 2 Pyruvate (R00226, EC 2.2.1.6). Catalysed by acetolactate synthase I/II/III large subunit: MUO_10140, MUO_10255; acetolactate synthase I/III small subunit: ilvH (MUO_10145).
- (S)-2-Acetolactate => (R)-2,3-Dihydroxy-3-methylbutanoate. (R)-2,3-Dihydroxy-3-methylbutanoate + NADP+ <=> (S)-2-Acetolactate + NADPH + H+ (R04439, EC 1.1.1.86). Catalysed by ketol-acid reductoisomerase: MUO_10150.
- (R)-2,3-Dihydroxy-3-methylbutanoate => 3-Methyl-2-oxobutanoic acid. (R)-2,3-Dihydroxy-3-methylbutanoate <=> 3-Methyl-2-oxobutanoic acid + H2O (R04441, EC 4.2.1.9). Catalysed by dihydroxy-acid dehydratase: MUO_10135.
- 3-Ureidopropionate => beta-Alanine. 3-Ureidopropionate + H2O <=> beta-Alanine + CO2 + Ammonia (R00905, EC 3.5.1.6). Catalysed by beta-ureidopropionase / N-carbamoyl-L-amino-acid hydrolase: MUO_02935.
- Pantetheine => Pantetheine 4'-phosphate. ATP + Pantetheine <=> ADP + Pantetheine 4'-phosphate (R02971, EC 2.7.1.33). Catalysed by type I pantothenate kinase: MUO_04890; type III pantothenate kinase: MUO_01250.
- N-((R)-Pantothenoyl)-L-cysteine => (R)-4'-Phosphopantothenoyl-L-cysteine. ATP + N-((R)-Pantothenoyl)-L-cysteine <=> ADP + (R)-4'-Phosphopantothenoyl-L-cysteine (R04391, EC 2.7.1.33). Catalysed by type I pantothenate kinase: MUO_04890; type III pantothenate kinase: MUO_01250.

[Modules complete in this genome]
- Valine/isoleucine biosynthesis, pyruvate => valine / 2-oxobutanoate => isoleucine (M00019)
- Pantothenate biosynthesis, valine/L-aspartate => pantothenate (M00119)
- Coenzyme A biosynthesis, pantothenate => CoA (M00120)
